One subsystem of AGORA2 Rothia mucilaginosa DY 18, a genome-scale metabolic model of Rothia mucilaginosa DY 18, version 2.01: 9 reactions and 9 genes.

- chorismate ⇌ Isochorismate in the cytosol. isochorismate synthase (EC 5.4.99.6), encoded by 680646.3.218.peg.
- 2-Oxoglutarate + proton + Isochorismate → 2-Succinyl-5-enolpyruvyl-6-hydroxy-3-cyclohexene-1-carboxylate + Carbon dioxide in the cytosol. 2-succinyl-5-enolpyruvyl-6-hydroxy-3-cyclohexene-1-carboxylic-acid synthase (EC 2.2.1.9), encoded by 680646.3.319.peg.
- 2-Succinyl-6-hydroxy-2,4-cyclohexadiene-1-carboxylate → Water + o-Succinylbenzoate in the cytosol. O-succinylbenzoate-CoA synthase (EC 4.2.1.-), encoded by 680646.3.320.peg.
- ATP + Coenzyme A + o-Succinylbenzoate → AMP + Diphosphate + O-Succinylbenzoyl-CoA in the cytosol. o-succinylbenzoate-CoA ligase (EC 6.2.1.26), encoded by 680646.3.313.peg.
- proton + O-Succinylbenzoyl-CoA → 1,4-Dihydroxy-2-naphthoyl-CoA + Water in the cytosol. 1,4-dihydroxy-2-naphthoyl-CoA synthase, encoded by 680646.3.peg.314.
- 1,4-Dihydroxy-2-naphthoyl-CoA + Water → Coenzyme A + 1,4-Dihydroxy-2-naphthoate + proton in the cytosol. 1,4-dihydroxy-2-naphthoyl-CoA hydrolase, encoded by 680646.3.1005.peg.
- 1,4-Dihydroxy-2-naphthoate + all-trans-Octaprenyl diphosphate → 2-Demethylmenaquinone 8 + Carbon dioxide + proton + Diphosphate in the cytosol. 1,4-dihydroxy-2-naphthoate octaprenyltransferase, encoded by 680646.3.312.peg.
- 2-Demethylmenaquinone 8 + S-Adenosyl-L-methionine ⇌ S-Adenosyl-L-homocysteine + proton + Menaquinone 8 in the cytosol. S-adenosylmethione:2-demthylmenaquinone methyltransferase (menaquinone 8), encoded by 680646.3.327.peg.
- O-Succinylbenzoyl-CoA → Coenzyme A + 1,4-Dihydroxy-2-naphthoate in the cytosol. naphthoate synthase (EC 4.1.3.36), encoded by 680646.3.314.peg.

Subsystem: Ubiquinone and other terpenoid-quinone biosynthesis